Pathway: Biosynthesis of vancomycin group antibiotics - Methylophilus sp. DW102
KEGG pathway medz01055
Organism: Methylophilus sp. DW102 (Prokaryotes > Bacteria > Betaproteobacteria > Methylophilus)
Projected from a reference pathway through KEGG orthologs, so not all of it need apply to this organism.
Only part of this genome's gene assignments is listed here.
Class: Metabolism > Metabolism of terpenoids and polyketides

Reactions:
- dTDP-glucose => dTDP-4-oxo-6-deoxy-D-glucose. dTDP-glucose <=> dTDP-4-oxo-6-deoxy-D-glucose + H2O (R06513, EC 4.2.1.46). Catalysed by dTDP-glucose 4,6-dehydratase: rfbB (MTDW_14720).
- (S)-4-Hydroxymandelate => 4-Hydroxyphenylglyoxylate. (S)-4-Hydroxymandelate + Oxygen <=> 4-Hydroxyphenylglyoxylate + Hydrogen peroxide (R06633, EC 1.1.3.46). Catalysed by 4-hydroxymandelate oxidase: MTDW_04520.
